Microbial metabolism in diverse environments - Bordetella holmesii 44057 (part 2 of 2)
KEGG pathway bhm01120
Organism: Bordetella holmesii 44057 (Prokaryotes > Bacteria > Betaproteobacteria > Bordetella)
Projected from a reference pathway through KEGG orthologs, so not all of it need apply to this organism.
Only part of this genome's gene assignments is listed here.

Further reactions:
- 4-Aminobutanoate <=> Succinate semialdehyde. 4-Aminobutanoate + 2-Oxoglutarate <=> Succinate semialdehyde + L-Glutamate (R01648, EC 2.6.1.19). Catalysed by 4-aminobutyrate aminotransferase: D558_2800.
- 4-Aminobutanoate <=> Succinate semialdehyde. 4-Aminobutanoate + Pyruvate <=> Succinate semialdehyde + L-Alanine (R10178, EC 2.6.1.96). Catalysed by 4-aminobutyrate---pyruvate transaminase: D558_0026.
- L-Glutamate <=> L-Glutamyl-tRNA(Glu). tRNA(Glu) + L-Glutamate + ATP <=> L-Glutamyl-tRNA(Glu) + Diphosphate + AMP (R05578, EC 6.1.1.17). Catalysed by glutamyl-tRNA synthetase: gltX (D558_1990).
- L-Glutamyl-tRNA(Glu) <=> (S)-4-Amino-5-oxopentanoate. L-Glutamyl-tRNA(Glu) + NADPH + H+ <=> (S)-4-Amino-5-oxopentanoate + tRNA(Glu) + NADP+ (R04109, EC 1.2.1.70). Catalysed by glutamyl-tRNA reductase: hemA (D558_1091).
- (S)-4-Amino-5-oxopentanoate <=> 5-Aminolevulinate. 5-Aminolevulinate <=> (S)-4-Amino-5-oxopentanoate (R02272, EC 5.4.3.8). Catalysed by glutamate-1-semialdehyde 2,1-aminomutase: hemL (D558_1945).
- 5-Aminolevulinate <=> Porphobilinogen. 2 5-Aminolevulinate <=> Porphobilinogen + 2 H2O (R00036, EC 4.2.1.24). Catalysed by porphobilinogen synthase: D558_1452.
- Porphobilinogen <=> Hydroxymethylbilane. 4 Porphobilinogen + H2O <=> Hydroxymethylbilane + 4 Ammonia (R00084, EC 2.5.1.61). Catalysed by hydroxymethylbilane synthase: hemC (D558_3152).
- Hydroxymethylbilane <=> Uroporphyrinogen III. Hydroxymethylbilane <=> Uroporphyrinogen III + H2O (R03165, EC 4.2.1.75). Catalysed by uroporphyrinogen-III synthase: D558_3154.
- Uroporphyrinogen III <=> Precorrin 2. 2 S-Adenosyl-L-methionine + Uroporphyrinogen III <=> 2 S-Adenosyl-L-homocysteine + Precorrin 2 (R03194, EC 2.1.1.107). Catalysed by uroporphyrin-III C-methyltransferase / precorrin-2 dehydrogenase / sirohydrochlorin ferrochelatase: cobA (D558_2999); uroporphyrin-III C-methyltransferase: D558_3155.
- Precorrin 2 <=> Sirohydrochlorin. Precorrin 2 + NAD+ <=> Sirohydrochlorin + NADH + H+ (R03947, EC 1.3.1.76). Catalysed by uroporphyrin-III C-methyltransferase / precorrin-2 dehydrogenase / sirohydrochlorin ferrochelatase: cobA.
- Isocitrate <=> Glyoxylate. Isocitrate <=> Succinate + Glyoxylate (R00479, EC 4.1.3.1). Catalysed by isocitrate/methylisocitrate lyase: aceA.
- 3-Phospho-D-glycerate <=> 3-Phosphonooxypyruvate. 3-Phospho-D-glycerate + NAD+ <=> 3-Phosphonooxypyruvate + NADH + H+ (R01513, EC 1.1.1.95). Catalysed by D-3-phosphoglycerate dehydrogenase / 2-oxoglutarate reductase: D558_1847.
- D-Ribose 5-phosphate <=> 5-Phospho-alpha-D-ribose 1-diphosphate. ATP + D-Ribose 5-phosphate <=> AMP + 5-Phospho-alpha-D-ribose 1-diphosphate (R01049, EC 2.7.6.1). Catalysed by ribose-phosphate pyrophosphokinase: prs (D558_0440).
- D-Lysine <=> 6-Amino-2-oxohexanoate. D-Lysine + 2-Oxo acid <=> 6-Amino-2-oxohexanoate + D-Amino acid (R02851, EC 2.6.1.21). Catalysed by D-alanine transaminase: D558_1275.
- L-Serine <=> O-Acetyl-L-serine. L-Serine + Acetyl-CoA <=> O-Acetyl-L-serine + CoA (R00586, EC 2.3.1.30). Catalysed by serine O-acetyltransferase: D558_2795.
- L-Serine <=> 5,10-Methylenetetrahydromethanopterin. L-Serine + 5,6,7,8-Tetrahydromethanopterin <=> 5,10-Methylenetetrahydromethanopterin + Glycine + H2O (R09099, EC 2.1.2.1). Catalysed by glycine hydroxymethyltransferase: D558_2023.
- 2-Phospho-D-glycerate <=> 3-Phospho-D-glycerate (R01518, EC 5.4.2.11). Catalysed by 2,3-bisphosphoglycerate-dependent phosphoglycerate mutase: gpmA (D558_1135); 2,3-bisphosphoglycerate-dependent phosphoglycerate mutase: D558_3094.
- alpha-D-Glucose 6-phosphate <=> beta-D-Fructose 6-phosphate (R02740, EC 5.3.1.9). Catalysed by glucose-6-phosphate isomerase: D558_0467.
- cis-1,2-Dihydroxy-4-methylcyclohexa-3,5-diene-1-carboxylate <=> 4-Methylcatechol. cis-1,2-Dihydroxy-4-methylcyclohexa-3,5-diene-1-carboxylate + NADP+ <=> 4-Methylcatechol + CO2 + NADPH + H+ (R05293, EC 1.3.1.67). Catalysed by dihydroxycyclohexadiene carboxylate dehydrogenase: D558_1108.
- Homogentisate <=> 4-Maleylacetoacetate. Homogentisate + Oxygen <=> 4-Maleylacetoacetate (R02519, EC 1.13.11.5). Catalysed by homogentisate 1,2-dioxygenase: hmgA (D558_0455).
- 4-Maleylacetoacetate <=> 4-Fumarylacetoacetate (R03181, EC 5.2.1.2). Catalysed by maleylacetoacetate isomerase: maiA (D558_2903).
- 4-Hydroxybenzoate <=> Phenol. 4-Hydroxybenzoate <=> Phenol + CO2 (R01238, EC 4.1.1.61). Catalysed by flavin prenyltransferase: D558_1087.
- Formate <=> CO2. Formate + NAD+ <=> H+ + CO2 + NADH (R00519, EC 1.17.1.9). Catalysed by formate dehydrogenase major subunit: D558_1702, D558_1703; formate dehydrogenase iron-sulfur subunit: fdxH (D558_1704), D558_2857; formate dehydrogenase subunit delta: D558_2852.
- Benzoyl-CoA <=> 2,3-Epoxy-2,3-dihydrobenzoyl-CoA. Benzoyl-CoA + NADPH + H+ + Oxygen <=> 2,3-Epoxy-2,3-dihydrobenzoyl-CoA + NADP+ + H2O (R09555, EC 1.14.13.208). Catalysed by benzoyl-CoA 2,3-epoxidase subunit A: boxA (D558_2007); benzoyl-CoA 2,3-epoxidase subunit B: boxB (D558_2006).
- 4-Hydroxybenzoate <=> 4-Hydroxybenzoyl-CoA. 4-Hydroxybenzoyl-CoA + H2O <=> 4-Hydroxybenzoate + CoA (R01301, EC 3.1.2.23). Catalysed by 4-hydroxybenzoyl-CoA thioesterase: D558_1941.
- Benzoate <=> Benzoyl-CoA. ATP + Benzoate + CoA <=> AMP + Diphosphate + Benzoyl-CoA (R01422, EC 6.2.1.25). Catalysed by benzoate-CoA ligase: bclA (D558_2001).
- 2,3-Dihydroxytoluene <=> 2-Hydroxy-6-keto-2,4-heptadienoate. 2,3-Dihydroxytoluene + Oxygen <=> 2-Hydroxy-6-keto-2,4-heptadienoate (R04089, EC 1.13.11.2). Catalysed by catechol 2,3-dioxygenase: D558_0150.
- S-(Hydroxymethyl)glutathione <=> S-Formylglutathione. S-(Hydroxymethyl)glutathione + NAD+ <=> S-Formylglutathione + NADH + H+ (R06983, EC 1.1.1.284). Catalysed by S-(hydroxymethyl)glutathione dehydrogenase / alcohol dehydrogenase: D558_1583.
- S-Formylglutathione <=> Formate. S-Formylglutathione + H2O <=> Formate + Glutathione (R00527, EC 3.1.2.12). Catalysed by S-formylglutathione hydrolase: fghA (D558_1584).
- Toluene <=> 3-Cresol. Toluene + Oxygen + NADPH + H+ <=> 3-Cresol + NADP+ + H2O (R03562, EC 1.14.13.-). Catalysed by toluene monooxygenase system protein A: tmoA; toluene monooxygenase system protein B: D558_1521; toluene monooxygenase system ferredoxin subunit: D558_1518; toluene monooxygenase system protein D: D558_1520; toluene monooxygenase system protein E: touE.
- Toluene <=> 4-Cresol. Toluene + NADH + H+ + Oxygen <=> 4-Cresol + NAD+ + H2O (R05666, EC 1.14.13.236). Catalysed by toluene monooxygenase system protein A: tmoA; toluene monooxygenase system protein B: D558_1521; toluene monooxygenase system ferredoxin subunit: D558_1518; toluene monooxygenase system protein D: D558_1520; toluene monooxygenase system protein E: touE.
- D-Gluconic acid <=> 2-Keto-D-gluconic acid. D-Gluconic acid + FAD <=> 2-Keto-D-gluconic acid + FADH2 (R01741, EC 1.1.99.3). Catalysed by gluconate 2-dehydrogenase alpha chain: D558_2689; gluconate 2-dehydrogenase gamma chain: D558_2690.
- Ectoine <=> 5-Hydroxyectoine. Ectoine + 2-Oxoglutarate + Oxygen <=> 5-Hydroxyectoine + Succinate + CO2 (R08050, EC 1.14.11.55). Catalysed by ectoine hydroxylase: thpD (D558_0712).
- 3-Hydroxypimeloyl-CoA <=> 3-Oxopimeloyl-CoA. 3-Hydroxypimeloyl-CoA + NAD+ <=> 3-Oxopimeloyl-CoA + NADH + H+ (R05305, EC 1.1.1.35). Catalysed by 3-hydroxyacyl-CoA dehydrogenase / enoyl-CoA hydratase / 3-hydroxybutyryl-CoA epimerase: D558_2790; 3-hydroxyacyl-CoA dehydrogenase: D558_2788.
- 3-Oxopimeloyl-CoA <=> Glutaryl-CoA. 3-Oxopimeloyl-CoA + CoA <=> Glutaryl-CoA + Acetyl-CoA (R05586, EC 2.3.1.16). Catalysed by acetyl-CoA acyltransferase: D558_2787.
- Urate <=> 5-Hydroxyisourate. Urate + NADH + H+ + Oxygen <=> 5-Hydroxyisourate + NAD+ + H2O (R09514, EC 1.14.13.113). Catalysed by FAD-dependent urate hydroxylase: D558_3825.
- Acrylic acid <=> Acrylamide. Acrylic acid + Ammonia <=> Acrylamide + H2O (R05551, EC 3.5.1.4). Catalysed by amidase: D558_1642.
- 3-Oxoadipate <=> 2-Maleylacetate. 3-Oxoadipate + NAD+ <=> 2-Maleylacetate + NADH + H+ (R02988, EC 1.3.1.32). Catalysed by maleylacetate reductase: tfdF (D558_0361).
- 3-Oxoadipate <=> 2-Maleylacetate. 3-Oxoadipate + NADP+ <=> 2-Maleylacetate + NADPH + H+ (R02989, EC 1.3.1.32). Catalysed by maleylacetate reductase: tfdF.
- 3-Oxoadipate <=> 3-Oxoadipyl-CoA. Succinyl-CoA + 3-Oxoadipate <=> Succinate + 3-Oxoadipyl-CoA (R02990, EC 2.8.3.6). Catalysed by 3-oxoadipate CoA-transferase, beta subunit: D558_1058.
- Anthranilate <=> Anthraniloyl-CoA. ATP + Anthranilate + CoA <=> AMP + Diphosphate + Anthraniloyl-CoA (R00982, EC 6.2.1.32). Catalysed by 2-aminobenzoate-CoA ligase: D558_1940.
- Anthraniloyl-CoA <=> 2-Amino-5-oxocyclohex-1-enecarbonyl-CoA. Anthraniloyl-CoA + Oxygen + 2 NADH + 2 H+ <=> 2-Amino-5-oxocyclohex-1-enecarbonyl-CoA + H2O + 2 NAD+ (R03998, EC 1.14.13.40). Catalysed by anthraniloyl-CoA monooxygenase: D558_1936.
- Anthraniloyl-CoA <=> 2-Amino-5-oxocyclohex-1-enecarbonyl-CoA. Anthraniloyl-CoA + Oxygen + 2 NADPH + 2 H+ <=> 2-Amino-5-oxocyclohex-1-enecarbonyl-CoA + H2O + 2 NADP+ (R03999, EC 1.14.13.40). Catalysed by anthraniloyl-CoA monooxygenase: D558_1936.
- Thiosulfate <=> Sulfite. Thiosulfate + Cyanide ion <=> Sulfite + Thiocyanate (R01931, EC 2.8.1.1). Catalysed by thiosulfate/3-mercaptopyruvate sulfurtransferase: D558_2565.
- Parapyruvate <=> Pyruvate. Parapyruvate <=> 2 Pyruvate (R00008, EC 4.1.3.17). Catalysed by 4-hydroxy-4-methyl-2-oxoglutarate aldolase: ligK (D558_0855).
- D-Glucose 1-phosphate <=> UDP-glucose. UTP + D-Glucose 1-phosphate <=> Diphosphate + UDP-glucose (R00289, EC 2.7.7.9). Catalysed by UTP--glucose-1-phosphate uridylyltransferase: galU (D558_0290).
- UDP-glucose <=> UDP-glucuronate. UDP-glucose + H2O + 2 NAD+ <=> UDP-glucuronate + 2 NADH + 2 H+ (R00286, EC 1.1.1.22). Catalysed by UDPglucose 6-dehydrogenase: D558_1612.
- 4-Carboxy-4-hydroxy-2-oxoadipate <=> Pyruvate + Oxaloacetate. 4-Carboxy-4-hydroxy-2-oxoadipate <=> Oxaloacetate + Pyruvate (R00350, EC 4.1.3.17). Catalysed by 4-hydroxy-4-methyl-2-oxoglutarate aldolase: ligK.
- O-Phospho-L-serine <=> L-Serine. O-Phospho-L-serine + H2O <=> L-Serine + Orthophosphate (R00582, EC 3.1.3.3). Catalysed by phosphoserine phosphatase: D558_0597, D558_2215.
- Ethanol <=> Acetaldehyde. Ethanol + NADP+ <=> Acetaldehyde + NADPH + H+ (R00746, EC 1.1.1.2). Catalysed by alcohol dehydrogenase (NADP+): D558_0340.
- Ethanol <=> Acetaldehyde. Ethanol + NAD+ <=> Acetaldehyde + NADH + H+ (R00754, EC 1.1.1.1). Catalysed by alcohol dehydrogenase: D558_3927; S-(hydroxymethyl)glutathione dehydrogenase / alcohol dehydrogenase: D558_1583.
- D-Fructose 1-phosphate <=> Glycerone phosphate. D-Fructose 1-phosphate <=> Glycerone phosphate + D-Glyceraldehyde (R02568, EC 4.1.2.13). Catalysed by fructose-bisphosphate aldolase, class II: fba.
- D-Glucose 1-phosphate <=> alpha-D-Glucose 6-phosphate (R00959, EC 5.4.2.2). Catalysed by phosphomannomutase / phosphoglucomutase: D558_0466.
- Benzoyl phosphate <=> Benzoate. Benzoyl phosphate + H2O <=> Benzoate + Orthophosphate (R01421, EC 3.6.1.7). Catalysed by acylphosphatase: D558_1639.
- Pyridoxamine <=> Pyridoxal. Pyridoxamine + H2O + Oxygen <=> Pyridoxal + Ammonia + Hydrogen peroxide (R01710, EC 1.4.3.5). Catalysed by pyridoxamine 5'-phosphate oxidase: pdxH (D558_0980).
- Pyridoxine <=> Pyridoxal. Pyridoxine + Oxygen <=> Pyridoxal + Hydrogen peroxide (R01711, EC 1.4.3.5). Catalysed by pyridoxamine 5'-phosphate oxidase: pdxH.
- L-Homoserine <=> O-Phospho-L-homoserine. ATP + L-Homoserine <=> ADP + O-Phospho-L-homoserine (R01771, EC 2.7.1.39). Catalysed by homoserine kinase type II: thrB (D558_3178).
- O-Phospho-L-homoserine <=> L-Threonine. O-Phospho-L-homoserine + H2O <=> L-Threonine + Orthophosphate (R01466, EC 4.2.3.1). Catalysed by threonine synthase: thrC (D558_2591).
- L-Threonine <=> Glycine. L-Threonine <=> Glycine + Acetaldehyde (R00751, EC 4.1.2.48). Catalysed by threonine aldolase: D558_2331.
- L-Homoserine <=> L-Aspartate 4-semialdehyde. L-Homoserine + NAD+ <=> L-Aspartate 4-semialdehyde + NADH + H+ (R01773, EC 1.1.1.3). Catalysed by homoserine dehydrogenase: D558_2590.
- L-Homoserine <=> L-Aspartate 4-semialdehyde. L-Homoserine + NADP+ <=> L-Aspartate 4-semialdehyde + NADPH + H+ (R01775, EC 1.1.1.3). Catalysed by homoserine dehydrogenase: D558_2590.
- L-Homoserine <=> O-Succinyl-L-homoserine. Succinyl-CoA + L-Homoserine <=> CoA + O-Succinyl-L-homoserine (R01777, EC 2.3.1.46). Catalysed by homoserine O-acetyltransferase/O-succinyltransferase: metX (D558_1781).
- (S)-Lactate <=> Pyruvate. (S)-Lactate + NAD+ <=> Pyruvate + NADH + H+ (R00703, EC 1.1.1.27). Catalysed by L-lactate dehydrogenase: ldh (D558_1798).
- 2,4-Diketo-3-deoxy-L-fuconate <=> (S)-Lactate. 2,4-Diketo-3-deoxy-L-fuconate + H2O <=> (S)-Lactate + Pyruvate (R10691, EC 3.7.1.26). Catalysed by 2,4-didehydro-3-deoxy-L-rhamnonate hydrolase: D558_0406.
- N-Succinyl-LL-2,6-diaminoheptanedioate <=> LL-2,6-Diaminoheptanedioate. N-Succinyl-LL-2,6-diaminoheptanedioate + H2O <=> Succinate + LL-2,6-Diaminoheptanedioate (R02734, EC 3.5.1.18). Catalysed by succinyl-diaminopimelate desuccinylase: D558_3257.
- LL-2,6-Diaminoheptanedioate <=> meso-2,6-Diaminoheptanedioate (R02735, EC 5.1.1.7). Catalysed by diaminopimelate epimerase: dapF (D558_1254).
- meso-2,6-Diaminoheptanedioate <=> L-Lysine. meso-2,6-Diaminoheptanedioate <=> L-Lysine + CO2 (R00451, EC 4.1.1.20). Catalysed by diaminopimelate decarboxylase: lysA (D558_1458).
- 2-Carboxy-2,5-dihydro-5-oxofuran-2-acetate <=> 2-Oxo-2,3-dihydrofuran-5-acetate. 2-Carboxy-2,5-dihydro-5-oxofuran-2-acetate <=> 2-Oxo-2,3-dihydrofuran-5-acetate + CO2 (R03470, EC 4.1.1.44). Catalysed by 4-carboxymuconolactone decarboxylase: D558_0529, D558_1657, D558_3683, D558_3865.
- 3-Hydroxy-3-(4-methylpent-3-en-1-yl)glutaryl-CoA <=> 7-Methyl-3-oxo-6-octenoyl-CoA. 3-Hydroxy-3-(4-methylpent-3-en-1-yl)glutaryl-CoA <=> 7-Methyl-3-oxo-6-octenoyl-CoA + Acetate (R08090, EC 4.1.3.4). Catalysed by hydroxymethylglutaryl-CoA lyase: D558_0409.
- 7-Methyl-3-oxo-6-octenoyl-CoA <=> 5-Methylhex-4-enoyl-CoA + Acetyl-CoA. 7-Methyl-3-oxo-6-octenoyl-CoA + CoA <=> 5-Methylhex-4-enoyl-CoA + Acetyl-CoA (R08091, EC 2.3.1.16). Catalysed by acetyl-CoA acyltransferase: D558_2787.
- (2E)-5-Methylhexa-2,4-dienoyl-CoA <=> 3-Hydroxy-5-methylhex-4-enoyl-CoA. (2E)-5-Methylhexa-2,4-dienoyl-CoA + H2O <=> 3-Hydroxy-5-methylhex-4-enoyl-CoA (R08093, EC 4.2.1.17). Catalysed by enoyl-CoA hydratase: D558_1732; 3-hydroxyacyl-CoA dehydrogenase / enoyl-CoA hydratase / 3-hydroxybutyryl-CoA epimerase: D558_2790.
- 3-Hydroxy-5-methylhex-4-enoyl-CoA <=> 5-Methyl-3-oxo-4-hexenoyl-CoA. 3-Hydroxy-5-methylhex-4-enoyl-CoA + NAD+ <=> 5-Methyl-3-oxo-4-hexenoyl-CoA + NADH + H+ (R08094, EC 1.1.1.35). Catalysed by 3-hydroxyacyl-CoA dehydrogenase / enoyl-CoA hydratase / 3-hydroxybutyryl-CoA epimerase: D558_2790.
- 5-Methyl-3-oxo-4-hexenoyl-CoA <=> 3-Methylcrotonyl-CoA. 5-Methyl-3-oxo-4-hexenoyl-CoA + CoA <=> 3-Methylcrotonyl-CoA + Acetyl-CoA (R08095, EC 2.3.1.16). Catalysed by acetyl-CoA acyltransferase: D558_2787.
- (S)-Mandelate <=> (R)-Mandelate (R03791, EC 5.1.2.2). Catalysed by mandelate racemase: mdlA (D558_0935).
- (S)-4-Hydroxymandelate <=> (R)-4-Hydroxymandelate (R04161, EC 5.1.2.2). Catalysed by mandelate racemase: mdlA.
- 2-Chloromaleylacetate <=> 2-Maleylacetate. 2-Chloromaleylacetate + NADH <=> 2-Maleylacetate + NAD+ + Cl- (R05355, EC 1.3.1.32). Catalysed by maleylacetate reductase: tfdF.
- O-Phospho-L-serine <=> 3-Phosphonooxypyruvate. O-Phospho-L-serine + 2-Oxoglutarate <=> 3-Phosphonooxypyruvate + L-Glutamate (R04173, EC 2.6.1.52). Catalysed by phosphoserine aminotransferase: serC (D558_2460).
- 2,3,4,5-Tetrahydrodipicolinate <=> (2S,4S)-4-Hydroxy-2,3,4,5-tetrahydrodipicolinate. 2,3,4,5-Tetrahydrodipicolinate + NAD+ + H2O <=> (2S,4S)-4-Hydroxy-2,3,4,5-tetrahydrodipicolinate + NADH + H+ (R04198, EC 1.17.1.8). Catalysed by 4-hydroxy-tetrahydrodipicolinate reductase: dapB (D558_0240).
- 2,3,4,5-Tetrahydrodipicolinate <=> (2S,4S)-4-Hydroxy-2,3,4,5-tetrahydrodipicolinate. 2,3,4,5-Tetrahydrodipicolinate + NADP+ + H2O <=> (2S,4S)-4-Hydroxy-2,3,4,5-tetrahydrodipicolinate + NADPH + H+ (R04199, EC 1.17.1.8). Catalysed by 4-hydroxy-tetrahydrodipicolinate reductase: dapB.
- 3-Chloro-cis,cis-muconate <=> Protoanemonin. 3-Chloro-cis,cis-muconate <=> Protoanemonin + Hydrochloric acid + CO2 (R05390, EC 5.5.1.1). Catalysed by muconate cycloisomerase: catB.
- 2-Pyrone-4,6-dicarboxylate <=> (1E)-4-Oxobut-1-ene-1,2,4-tricarboxylate. 2-Pyrone-4,6-dicarboxylate + H2O <=> (1E)-4-Oxobut-1-ene-1,2,4-tricarboxylate (R04277, EC 3.1.1.57). Catalysed by 2-pyrone-4,6-dicarboxylate lactonase: D558_0859, D558_3685.
- 2-Bromomaleylacetate <=> 2-Maleylacetate. 2-Bromomaleylacetate + NADH + H+ <=> 2-Maleylacetate + NAD+ + Bromide (R07781, EC 1.3.1.32). Catalysed by maleylacetate reductase: tfdF.
- 2,3,4,5-Tetrahydrodipicolinate <=> N-Succinyl-2-L-amino-6-oxoheptanedioate. Succinyl-CoA + 2,3,4,5-Tetrahydrodipicolinate + H2O <=> CoA + N-Succinyl-2-L-amino-6-oxoheptanedioate (R04365, EC 2.3.1.117). Catalysed by 2,3,4,5-tetrahydropyridine-2,6-dicarboxylate N-succinyltransferase: dapD (D558_3258).
- N-Succinyl-LL-2,6-diaminoheptanedioate <=> N-Succinyl-2-L-amino-6-oxoheptanedioate. N-Succinyl-LL-2,6-diaminoheptanedioate + 2-Oxoglutarate <=> N-Succinyl-2-L-amino-6-oxoheptanedioate + L-Glutamate (R04475, EC 2.6.1.17). Catalysed by acetylornithine/N-succinyldiaminopimelate aminotransferase: D558_1489, argD (D558_2669); N-succinyldiaminopimelate aminotransferase: dapC (D558_3259).
- 4-Carboxy-4-hydroxy-2-oxoadipate <=> (1E,3E)-4-Hydroxybuta-1,3-diene-1,2,4-tricarboxylate. 4-Carboxy-4-hydroxy-2-oxoadipate <=> (1E)-4-Oxobut-1-ene-1,2,4-tricarboxylate + H2O (R04478, EC 4.2.1.83). Catalysed by 4-oxalmesaconate hydratase: ligJ (D558_0856).
- (1E,3E)-4-Hydroxybuta-1,3-diene-1,2,4-tricarboxylate <=> (1E)-4-Oxobut-1-ene-1,2,4-tricarboxylate. (1E)-4-Oxobut-1-ene-1,2,4-tricarboxylate <=> (1E,3E)-4-Hydroxybuta-1,3-diene-1,2,4-tricarboxylate (R07839, EC 5.3.2.8). Catalysed by 4-oxalomesaconate tautomerase: D558_0857.
- 3-Sulfocatechol <=> 2-Hydroxymuconate. 3-Sulfocatechol + Oxygen + H2O <=> 2-Hydroxymuconate + Sulfite (R07795, EC 1.13.11.2). Catalysed by catechol 2,3-dioxygenase: D558_0150.
- Chloroacetaldehyde <=> Chloroacetic acid. Chloroacetaldehyde + NAD+ + H2O <=> Chloroacetic acid + NADH + H+ (R05286, EC 1.2.1.3). Catalysed by aldehyde dehydrogenase (NAD+): D558_1335, D558_3789.
- 4-Methylmuconolactone <=> 3-Methyl-cis,cis-hexadienedioate (R05300, EC 5.5.1.1). Catalysed by muconate cycloisomerase: catB.
- trans-3-Chloro-2-propene-1-ol <=> trans-3-Chloroallyl aldehyde. trans-3-Chloro-2-propene-1-ol + NAD+ <=> trans-3-Chloroallyl aldehyde + NADH + H+ (R05233, EC 1.1.1.1). Catalysed by alcohol dehydrogenase: D558_3927; S-(hydroxymethyl)glutathione dehydrogenase / alcohol dehydrogenase: D558_1583.
- trans-3-Chloroallyl aldehyde <=> trans-3-Chloroacrylic acid. trans-3-Chloroallyl aldehyde + H2O <=> trans-3-Chloroacrylic acid + 2 H+ (R05237, EC 1.2.1.3). Catalysed by aldehyde dehydrogenase (NAD+): D558_1335, D558_3789.
- cis-3-Chloro-2-propene-1-ol <=> cis-3-Chloroallyl aldehyde. cis-3-Chloro-2-propene-1-ol + NAD+ <=> cis-3-Chloroallyl aldehyde + NADH + H+ (R05234, EC 1.1.1.1). Catalysed by alcohol dehydrogenase: D558_3927; S-(hydroxymethyl)glutathione dehydrogenase / alcohol dehydrogenase: D558_1583.
- cis-3-Chloroallyl aldehyde <=> cis-3-Chloroacrylic acid. cis-3-Chloroallyl aldehyde + H2O <=> cis-3-Chloroacrylic acid + 2 H+ (R05238, EC 1.2.1.3). Catalysed by aldehyde dehydrogenase (NAD+): D558_1335, D558_3789.
- 3-Vinylcatechol <=> 2-Hydroxy-6-oxoocta-2,4,7-trienoate. 3-Vinylcatechol + Oxygen <=> 2-Hydroxy-6-oxoocta-2,4,7-trienoate (R05404, EC 1.13.11.2). Catalysed by catechol 2,3-dioxygenase: D558_0150.
- Benzoylacetyl-CoA <=> Benzoyl-CoA. Benzoylacetyl-CoA + CoA <=> Benzoyl-CoA + Acetyl-CoA (R05506, EC 2.3.1.16). Catalysed by acetyl-CoA acyltransferase: D558_2787.
- 3-(3-Hydroxyphenyl)propanoic acid <=> 3-(2,3-Dihydroxyphenyl)propanoate. 3-(3-Hydroxyphenyl)propanoic acid + Oxygen + NADH + H+ <=> 3-(2,3-Dihydroxyphenyl)propanoate + H2O + NAD+ (R06786, EC 1.14.13.127). Catalysed by 3-(3-hydroxy-phenyl)propionate hydroxylase: D558_1682.
- Phenylpropanoate <=> cis-3-(Carboxy-ethyl)-3,5-cyclo-hexadiene-1,2-diol. Phenylpropanoate + Oxygen + NADH + H+ <=> cis-3-(Carboxy-ethyl)-3,5-cyclo-hexadiene-1,2-diol + NAD+ (R06782, EC 1.14.12.19). Catalysed by 3-phenylpropionate/trans-cinnamate dioxygenase ferredoxin reductase component: D558_1517, thcD.
- 4-Chlorocatechol <=> 3-Chloro-cis,cis-muconate. 4-Chlorocatechol + Oxygen <=> 3-Chloro-cis,cis-muconate (R04258, EC 1.13.11.1). Catalysed by catechol 1,2-dioxygenase: catA.
- 4-Chlorocatechol <=> 5-Chloro-2-hydroxymuconic semialdehyde. 4-Chlorocatechol + Oxygen <=> 5-Chloro-2-hydroxymuconic semialdehyde (R05406, EC 1.13.11.2). Catalysed by catechol 2,3-dioxygenase: D558_0150.
- 1-Carboxybiuret <=> Urea-1,3-dicarboxylate. 1-Carboxybiuret + H2O <=> Urea-1,3-dicarboxylate + Ammonia (R12333, EC 3.5.1.131). Catalysed by 1-carboxybiuret hydrolase: D558_0086.
- Urea-1-carboxylate <=> CO2. Urea-1-carboxylate + H2O <=> 2 CO2 + 2 Ammonia (R00005, EC 3.5.1.54). Catalysed by allophanate hydrolase: atzF (D558_2841).
- 2,5-Dichloro-4-oxohex-2-enedioate <=> 2-Chloro-3-oxoadipate. 2,5-Dichloro-4-oxohex-2-enedioate + 2 NADH + 2 H+ <=> 2-Chloro-3-oxoadipate + Hydrochloric acid + 2 NAD+ (R06848, EC 1.3.1.32). Catalysed by maleylacetate reductase: tfdF.
- 4-Hydroxyphenacyl alcohol <=> 4-Hydroxybenzoate. 4-Hydroxyphenacyl alcohol + Oxygen <=> 4-Hydroxybenzoate + Formate (R01305, EC 1.13.11.41). Catalysed by 2,4'-dihydroxyacetophenone dioxygenase: D558_0956.
- 1-Hydroxymethylnaphthalene <=> 1-Naphthaldehyde. 1-Hydroxymethylnaphthalene + NAD+ <=> 1-Naphthaldehyde + NADH + H+ (R06917, EC 1.1.1.1). Catalysed by alcohol dehydrogenase: D558_3927; S-(hydroxymethyl)glutathione dehydrogenase / alcohol dehydrogenase: D558_1583.
- (2-Naphthyl)methanol <=> 2-Naphthaldehyde. (2-Naphthyl)methanol + NAD+ <=> 2-Naphthaldehyde + NADH + H+ (R06927, EC 1.1.1.1). Catalysed by alcohol dehydrogenase: D558_3927; S-(hydroxymethyl)glutathione dehydrogenase / alcohol dehydrogenase: D558_1583.
- 2-Phenylacetamide <=> Phenylacetic acid. 2-Phenylacetamide + H2O <=> Phenylacetic acid + Ammonia (R02540, EC 3.5.1.4). Catalysed by amidase: D558_1642.
- Benzamide <=> Benzoate. Benzamide + H2O <=> Benzoate + Ammonia (R05590, EC 3.5.1.4). Catalysed by amidase: D558_1642.
- 3-Fluorocatechol <=> 2-Fluoro-cis,cis-muconate. 3-Fluorocatechol + Oxygen <=> 2-Fluoro-cis,cis-muconate (R08114, EC 1.13.11.1). Catalysed by catechol 1,2-dioxygenase: catA.
- 4-Fluorocatechol <=> 3-Fluoro-cis,cis-muconate. 4-Fluorocatechol + Oxygen <=> 3-Fluoro-cis,cis-muconate (R08115, EC 1.13.11.1). Catalysed by catechol 1,2-dioxygenase: catA.
- 3-Fluoro-cis,cis-muconate <=> 4-Fluoromuconolactone (R08116, EC 5.5.1.1). Catalysed by muconate cycloisomerase: catB.
- 3-Fluorocyclohexadiene-cis,cis-1,2-diol-1-carboxylate <=> 3-Fluorocatechol. 3-Fluorocyclohexadiene-cis,cis-1,2-diol-1-carboxylate + NAD+ <=> 3-Fluorocatechol + NADH + CO2 + H+ (R08111, EC 1.3.1.25). Catalysed by dihydroxycyclohexadiene carboxylate dehydrogenase: D558_1108.
- 5-Fluorocyclohexadiene-cis,cis-1,2-diol-1-carboxylate <=> 4-Fluorocatechol. 5-Fluorocyclohexadiene-cis,cis-1,2-diol-1-carboxylate + NAD+ <=> 4-Fluorocatechol + NADH + CO2 + H+ (R08112, EC 1.3.1.25). Catalysed by dihydroxycyclohexadiene carboxylate dehydrogenase: D558_1108.
- 4-Fluorocyclohexadiene-cis,cis-1,2-diol-1-carboxylate <=> 4-Fluorocatechol. 4-Fluorocyclohexadiene-cis,cis-1,2-diol-1-carboxylate + NAD+ <=> 4-Fluorocatechol + NADH + CO2 + H+ (R08113, EC 1.3.1.25). Catalysed by dihydroxycyclohexadiene carboxylate dehydrogenase: D558_1108.
- Tetrachlorocatechol <=> Tetrachloro-cis,cis-muconate. Tetrachlorocatechol + Oxygen <=> Tetrachloro-cis,cis-muconate (R09134, EC 1.13.11.1). Catalysed by catechol 1,2-dioxygenase: catA.
- 2,3,5-Trichloromaleylacetate <=> 2,4-Dichloro-3-oxoadipate. 2,3,5-Trichloromaleylacetate + 2 NADH + 2 H+ <=> 2,4-Dichloro-3-oxoadipate + 2 NAD+ + Hydrochloric acid (R09137, EC 1.3.1.32). Catalysed by maleylacetate reductase: tfdF.
- 2,3,5-Trichloromaleylacetate <=> 2,4-Dichloro-3-oxoadipate. 2,3,5-Trichloromaleylacetate + 2 NADPH + 2 H+ <=> 2,4-Dichloro-3-oxoadipate + 2 NADP+ + Hydrochloric acid (R09138, EC 1.3.1.32). Catalysed by maleylacetate reductase: tfdF.
- 2-Chloro-5-methylmaleylacetate <=> 5-Methylmaleylacetate. 2-Chloro-5-methylmaleylacetate + NADH + H+ <=> 5-Methylmaleylacetate + NAD+ + Hydrochloric acid (R09223, EC 1.3.1.32). Catalysed by maleylacetate reductase: tfdF.
- 5-Methylmaleylacetate <=> 2-Methyl-3-oxoadipate. 5-Methylmaleylacetate + NADH + H+ <=> 2-Methyl-3-oxoadipate + NAD+ (R09224, EC 1.3.1.32). Catalysed by maleylacetate reductase: tfdF.
- Methanesulfonic acid <=> Sulfite. Methanesulfonic acid + NADH + H+ + Oxygen <=> Formaldehyde + NAD+ + Sulfite + H2O (R09513, EC 1.14.13.111). Catalysed by toluene monooxygenase system ferredoxin subunit: D558_1518.
- 3,4-Didehydroadipyl-CoA semialdehyde <=> 3,4-Didehydroadipyl-CoA. 3,4-Didehydroadipyl-CoA semialdehyde + NADP+ + H2O <=> 3,4-Didehydroadipyl-CoA + NADPH + H+ (R09554, EC 1.2.1.77). Catalysed by 3,4-dehydroadipyl-CoA semialdehyde dehydrogenase: boxD (D558_2002).
- Methanesulfonic acid <=> Sulfite. Methanesulfonic acid + Reduced FMN + Oxygen <=> FMN + Sulfite + H2O + Formaldehyde (R10206, EC 1.14.14.34, 1.14.14.5). Catalysed by alkanesulfonate monooxygenase: D558_0912.
- 2-Aminoethylphosphonate <=> Phosphonoacetaldehyde. 2-Aminoethylphosphonate + Oxygen + H2O <=> Phosphonoacetaldehyde + Ammonia + Hydrogen peroxide (R13389, EC 1.5.3.27). Catalysed by 2-(methylaminoethyl)phosphonate oxidase: D558_2387.
- 3,24-Dioxocholest-4-en-26-oyl-CoA <=> 3-Oxochol-4-en-24-oyl-CoA. 3,24-Dioxocholest-4-en-26-oyl-CoA + CoA <=> 3-Oxochol-4-en-24-oyl-CoA + Propanoyl-CoA (R13467, EC 2.3.1.16). Catalysed by acetyl-CoA acyltransferase: D558_2787.
- 3,22-Dioxochol-4-en-24-oyl-CoA <=> 3-Oxopregnene-20-carboxyl-CoA. 3,22-Dioxochol-4-en-24-oyl-CoA + CoA <=> 3-Oxopregnene-20-carboxyl-CoA + Acetyl-CoA (R13471, EC 2.3.1.16). Catalysed by acetyl-CoA acyltransferase: D558_2787.
- 3-[(3aS,4S,5R,7aS)-5-Hydroxy-7a-methyl-1-oxooctahydro-1H-inden-4-yl]-3-oxopropanoyl-CoA <=> (3aS,4S,5R,7aS)-5-Hydroxy-7a-methyl-1-oxooctahydro-1H-indene-4-carboxyl-CoA + Acetyl-CoA. 3-[(3aS,4S,5R,7aS)-5-Hydroxy-7a-methyl-1-oxooctahydro-1H-inden-4-yl]-3-oxopropanoyl-CoA + CoA <=> (3aS,4S,5R,7aS)-5-Hydroxy-7a-methyl-1-oxooctahydro-1H-indene-4-carboxyl-CoA + Acetyl-CoA (R13479, EC 2.3.1.16). Catalysed by acetyl-CoA acyltransferase: D558_2787.
- 9-Carboxy-6-methyl-3,7-dioxononanoyl-CoA <=> 7-Carboxy-4-methyl-5-oxoheptanoyl-CoA. 9-Carboxy-6-methyl-3,7-dioxononanoyl-CoA + CoA <=> 7-Carboxy-4-methyl-5-oxoheptanoyl-CoA + Acetyl-CoA (R13483, EC 2.3.1.16). Catalysed by acetyl-CoA acyltransferase: D558_2787.

Other genes on the map:
- D558_1651: alpha-methylacyl-CoA racemase [K01796; EC 5.1.99.4]
- fdx (D558_3907): ferredoxin, 2Fe-2S type, ISC system [K04755]

Modules complete in this genome:
- Ectoine biosynthesis, aspartate => ectoine (M00033)
- Pentose phosphate pathway, non-oxidative phase, fructose-6P => ribose-5P (M00007)
- Catechol ortho-cleavage, catechol => 3-oxoadipate (M00568)
- Phosphate acetyltransferase-acetate kinase pathway, acetyl-CoA => acetate (M00579)
- CAM (Crassulacean acid metabolism), dark (M00168)
- Methylcitrate cycle (M00982)
